Pathway: Sulfur cycle - Streptomyces castrisilvae
KEGG pathway scat01320
Organism: Streptomyces castrisilvae (Prokaryotes > Bacteria > Actinomycetota > Streptomyces)
Derived from the reference map by orthology, which does not show that the pathway is active here.
Only part of this genome's gene assignments is listed here.
Class: Pathway map

Sulfur is one of the six most common chemical elements CHNOPS that constitute living organisms. This map shows a biogeochemical cycle of sulfur compounds and how different microorganisms are responsible for chemical transformations under different environments including atmospheric, hydrospheric and lithospheric environments. Details of chemical reactions and responsible enzymes are shown in map00920 for Sulfur metabolism. Here chemical transformations are represented by KEGG modules, including sulfur reduction from elemental sulfur to hydrogen sulfide by sulfur-reducing bacteria and archaea, sulfide oxidation from hydrogen sulfide to elemental sulfur by sulfur-oxidizing phototrophs, sulfur oxidataion from thiosulfate to sulfate by sulfur-oxidizing chemotrophs, dissimilatory sulfate reduction by sulfate-reducing bacteria and archaea, and assimilatory sulfate reduction by both prokaryotes and eukaryotes excluding animals.

Assimilatory sulfate reduction, sulfate => H2S (module M00176, complete in this genome):
(1) Sulfate => Adenylyl sulfate. ATP + Sulfate <=> Diphosphate + Adenylyl sulfate (R00529, EC 2.7.7.4). Catalysed by sulfate adenylyltransferase subunit 1: P8A18_27815; sulfate adenylyltransferase subunit 2: cysD (P8A18_27820).
(2) Adenylyl sulfate => 3'-Phosphoadenylyl sulfate. ATP + Adenylyl sulfate <=> ADP + 3'-Phosphoadenylyl sulfate (R00509, EC 2.7.1.25). Catalysed by adenylylsulfate kinase: cysC (P8A18_27825).
(3) 3'-Phosphoadenylyl sulfate => Sulfite. Reaction R02021.
(4) Sulfite => Hydrogen sulfide. Hydrogen sulfide + 3 NADP+ + 3 H2O <=> Sulfite + 3 NADPH + 3 H+ (R00858, EC 1.8.1.2). Catalysed by sulfite reductase (NADPH) flavoprotein alpha-component: P8A18_27095.

Modules complete in this genome:
* Assimilatory sulfate reduction, sulfate => H2S (M00176)
